One subsystem of AGORA2 Campylobacter jejuni jejuni ICDCCJ07004, a genome-scale metabolic model of Campylobacter jejuni jejuni ICDCCJ07004, version 2.01: 4 reactions and 8 genes.

- D-Fructose 1-phosphate <-> Dihydroxyacetone phosphate + D-Glyceraldehyde in the cytosol. D-Fructose 1-Phosphate D-Glyceraldehyde-3-Phosphate-Lyase (EC 4.1.2.13), encoded by 6666666.58937.peg.648.
- GDP-alpha-D-mannose(2-) -> GDP-4-dehydro-6-deoxy-alpha-D-mannose(2-) + H2O in the cytosol. GDP-D-Mannose Dehydratase (EC 4.2.1.47), encoded by 6666666.58937.peg.1593.
- GDP-4-dehydro-6-deoxy-alpha-D-mannose(2-) + H+ + NADPH -> GDP-L-fucose(2-) + NADP+ in the cytosol. GDP-L-Fucose Synthase (EC 1.1.1.271), encoded by 6666666.58937.peg.1595 or 6666666.58937.peg.1596 or 6666666.58937.peg.1594.
- D-Mannose 1-phosphate <-> D-Mannose 6-phosphate in the cytosol. Phosphomannomutase (EC 5.4.2.8), encoded by 6666666.58937.peg.1569 or 6666666.58937.peg.1570 or 6666666.58937.peg.1571.

Subsystem: Fructose and mannose metabolism